glycolysis II (from fructose 6-phosphate) in an organism or community that the file does not name
Subsystem of akk_GCF_018847155.1 (Zhangjyfree/fast-mic-manuscript), a genome-scale metabolic model of an organism or community that the file does not name. It holds 40 reactions and 11 genes.

reaction | equation | compartment | EC | gene rule | PMID
rxn00459_c0: 2-phospho-D-glycerate hydro-lyase (phosphoenolpyruvate-forming) | 2-Phospho-D-glycerate <=> H2O + Phosphoenolpyruvate | cytosol | 4.2.1.11 | NZ_CP072024_1_532 or NZ_CP072024_1_897 | -
rxn00148_c0: ATP:pyruvate 2-O-phosphotransferase | H+ + ADP + Phosphoenolpyruvate => Pyruvate + ATP | cytosol | 2.7.1.40 | NZ_CP072024_1_1363 | -
rxn00147_c0: ATP:pyruvate,water phosphotransferase | H2O + Pyruvate + ATP => Phosphate + 3 H+ + AMP + Phosphoenolpyruvate | cytosol | 2.7.9.2 | - | -
rxn00304_c0: GTP:pyruvate 2-O-phosphotransferase | H+ + Phosphoenolpyruvate + GDP => Pyruvate + GTP | cytosol | 2.7.1.40 | NZ_CP072024_1_1363 | -
rxn00411_c0: CTP:pyruvate 2-O-phosphotransferase | H+ + Phosphoenolpyruvate + CDP => Pyruvate + CTP | cytosol | 2.7.1.40 | NZ_CP072024_1_1363 | -
rxn00554_c0: CTP:D-fructose-6-phosphate 1-phosphotransferase | CTP + D-fructose-6-phosphate => H+ + CDP + D-fructose-1,6-bisphosphate | cytosol | 2.7.1.11 | NZ_CP072024_1_1661 or NZ_CP072024_1_277 | -
rxn00549_c0: D-Fructose-1,6-bisphosphate 1-phosphohydrolase | H2O + D-fructose-1,6-bisphosphate => Phosphate + D-fructose-6-phosphate | cytosol | 3.1.3.11 | - | -
rxn00545_c0: ATP:D-fructose-6-phosphate 1-phosphotransferase | ATP + D-fructose-6-phosphate => H+ + ADP + D-fructose-1,6-bisphosphate | cytosol | 2.7.1.11 | NZ_CP072024_1_1661 or NZ_CP072024_1_277 | -
rxn00786_c0: D-fructose-1,6-bisphosphate D-glyceraldehyde-3-phosphate-lyase (glycerone-phosphate-forming) | D-fructose-1,6-bisphosphate <=> Glycerone-phosphate + Glyceraldehyde3-phosphate | cytosol | 4.1.2.13 | NZ_CP072024_1_1036 | -
rxn00747_c0: D-glyceraldehyde-3-phosphate aldose-ketose-isomerase | Glyceraldehyde3-phosphate <=> Glycerone-phosphate | cytosol | 5.3.1.1 | NZ_CP072024_1_1227 | -
rxn01334_c0: Sedoheptulose 1,7-bisphosphate D-glyceraldehyde-3-phosphate-lyase | Sedoheptulose 1,7-bisphosphate <=> Glycerone-phosphate + D-Erythrose4-phosphate | cytosol | 4.1.2.13 | NZ_CP072024_1_1036 | -
rxn01870_c0: D-Fructose 1-phosphate D-glyceraldehyde-3-phosphate-lyase | D-fructose-1-phosphate <=> Glycerone-phosphate + D-Glyceraldehyde | cytosol | 4.1.2.13 | NZ_CP072024_1_1036 | -
rxn15116_c0: beta-D-fructose-1,6-bisphosphate D-glyceraldehyde-3-phosphate-lyase (glycerone-phosphate-forming) | 1,6-di-O-phosphonato-beta-D-fructofuranose <=> Glycerone-phosphate + Glyceraldehyde3-phosphate | cytosol | 4.1.2.13 | NZ_CP072024_1_1036 | -
rxn00781_c0: D-Glyceraldehyde-3-phosphate:NAD+ oxidoreductase(phosphorylating) | Phosphate + NAD + Glyceraldehyde3-phosphate <=> H+ + NADH + 1,3-Bisphospho-D-glycerate | cytosol | 1.2.1.12 | NZ_CP072024_1_1591 | -
rxn01100_c0: ATP:3-phospho-D-glycerate 1-phosphotransferase | ATP + 3-Phosphoglycerate <=> ADP + 1,3-Bisphospho-D-glycerate | cytosol | 2.7.2.3 | NZ_CP072024_1_1592 | -
rxn01216_c0: 3-phospho-D-glycerate 1,2-phosphomutase | H+ + 1,3-Bisphospho-D-glycerate => DPG | cytosol | 5.4.2.11 | NZ_CP072024_1_974 | -
rxn01104_c0: 2,3-bisphospho-D-glycerate 2-phosphohydrolase | H2O + DPG => Phosphate + 2 H+ + 3-Phosphoglycerate | cytosol | 5.4.2.11 | NZ_CP072024_1_974 | -
rxn01106_c0: 2-Phospho-D-glycerate 2,3-phosphomutase | 2-Phospho-D-glycerate <=> 3-Phosphoglycerate | cytosol | 5.4.2.12 | NZ_CP072024_1_1483 or NZ_CP072024_1_974 | -
rxn00556_c0: UTP:D-fructose-6-phosphate 1-phosphotransferase | UTP + D-fructose-6-phosphate => H+ + UDP + D-fructose-1,6-bisphosphate | cytosol | 2.7.1.11 | NZ_CP072024_1_1661 or NZ_CP072024_1_277 | -
rxn00557_c0: ITP:D-fructose-6-phosphate 1-phosphotransferase | ITP + D-fructose-6-phosphate => H+ + IDP + D-fructose-1,6-bisphosphate | cytosol | 2.7.1.11 | NZ_CP072024_1_1661 or NZ_CP072024_1_277 | -
rxn00517_c0: ITP:pyruvate 2-O-phosphotransferase | H+ + Phosphoenolpyruvate + IDP => Pyruvate + ITP | cytosol | 2.7.1.40 | NZ_CP072024_1_1363 | -
rxn01348_c0: ITP:Sedoheptulose 7-phosphate 1-phosphotransferase | ITP + Sedoheptulose7-phosphate => H+ + IDP + Sedoheptulose 1,7-bisphosphate | cytosol | 2.7.1.11 | NZ_CP072024_1_1661 or NZ_CP072024_1_277 | -
rxn02317_c0: ITP:D-Tagatose 6-phosphate 1-phosphotransferase | ITP + D-Tagatose 6-phosphate => H+ + IDP + D-Tagatose 1,6-biphosphate | cytosol | 2.7.1.11 | NZ_CP072024_1_1661 or NZ_CP072024_1_277 | -
rxn15066_c0: ITP:D-fructose-6-phosphate 1-phosphotransferase | ITP + 6-O-phosphonato-beta-D-fructofuranose => H+ + IDP + 1,6-di-O-phosphonato-beta-D-fructofuranose | cytosol | 2.7.1.11 | NZ_CP072024_1_1661 or NZ_CP072024_1_277 | -
rxn15494_c0: beta-D-Fructose 1,6-bisphosphate 1-phosphohydrolase | H2O + 1,6-di-O-phosphonato-beta-D-fructofuranose => Phosphate + 6-O-phosphonato-beta-D-fructofuranose | cytosol | 3.1.3.11 | - | -
rxn15063_c0: CTP:D-fructose-6-phosphate 1-phosphotransferase | CTP + 6-O-phosphonato-beta-D-fructofuranose => H+ + CDP + 1,6-di-O-phosphonato-beta-D-fructofuranose | cytosol | 2.7.1.11 | NZ_CP072024_1_1661 or NZ_CP072024_1_277 | -
rxn33589_c0: Fructose-bisphosphatase | H2O + 1,6-di-O-phosphonato-beta-D-fructofuranose => Phosphate + D-fructose-6-phosphate | cytosol | 3.1.3.11 | - | -
rxn15065_c0: UTP:D-fructose-6-phosphate 1-phosphotransferase | UTP + 6-O-phosphonato-beta-D-fructofuranose => H+ + UDP + 1,6-di-O-phosphonato-beta-D-fructofuranose | cytosol | 2.7.1.11 | NZ_CP072024_1_1661 or NZ_CP072024_1_277 | -
rxn15493_c0: ATP:D-fructose-6-phosphate 1-phosphotransferase | ATP + 6-O-phosphonato-beta-D-fructofuranose => H+ + ADP + 1,6-di-O-phosphonato-beta-D-fructofuranose | cytosol | 2.7.1.11 | NZ_CP072024_1_1661 or NZ_CP072024_1_277 | -
rxn01346_c0: CTP:Sedoheptulose 7-phosphate 1-phosphotransferase | CTP + Sedoheptulose7-phosphate => H+ + CDP + Sedoheptulose 1,7-bisphosphate | cytosol | 2.7.1.11 | NZ_CP072024_1_1661 or NZ_CP072024_1_277 | -
rxn02315_c0: CTP:D-Tagatose 6-phosphate 1-phosphotransferase | CTP + D-Tagatose 6-phosphate => H+ + CDP + D-Tagatose 1,6-biphosphate | cytosol | 2.7.1.11 | NZ_CP072024_1_1661 or NZ_CP072024_1_277 | -
rxn00460_c0: UTP:pyruvate 2-O-phosphotransferase | H+ + UDP + Phosphoenolpyruvate => Pyruvate + UTP | cytosol | 2.7.1.40 | NZ_CP072024_1_1363 | -
rxn01347_c0: UTP:Sedoheptulose 7-phosphate 1-phosphotransferase | UTP + Sedoheptulose7-phosphate => H+ + UDP + Sedoheptulose 1,7-bisphosphate | cytosol | 2.7.1.11 | NZ_CP072024_1_1661 or NZ_CP072024_1_277 | -
rxn02316_c0: UTP:D-Tagatose 6-phosphate 1-phosphotransferase | UTP + D-Tagatose 6-phosphate => H+ + UDP + D-Tagatose 1,6-biphosphate | cytosol | 2.7.1.11 | NZ_CP072024_1_1661 or NZ_CP072024_1_277 | -
rxn00840_c0: dATP:pyruvate 2-O-phosphotransferase | H+ + Phosphoenolpyruvate + dADP => Pyruvate + dATP | cytosol | 2.7.1.40 | NZ_CP072024_1_1363 | -
rxn01354_c0: dGTP:pyruvate 2-O-phosphotransferase | H+ + Phosphoenolpyruvate + dGDP => Pyruvate + dGTP | cytosol | 2.7.1.40 | NZ_CP072024_1_1363 | -
rxn01667_c0: NTP:pyruvate O2-phosphotransferase | H+ + Phosphoenolpyruvate + NDP => Pyruvate + NTP | cytosol | 2.7.1.40 | NZ_CP072024_1_1363 | -
rxn01343_c0: ATP:Sedoheptulose 7-phosphate 1-phosphotransferase | ATP + Sedoheptulose7-phosphate => H+ + ADP + Sedoheptulose 1,7-bisphosphate | cytosol | 2.7.1.11 | NZ_CP072024_1_1661 or NZ_CP072024_1_277 | -
rxn02314_c0: ATP:D-tagatose-6-phosphate 1-phosphotransferase | ATP + D-Tagatose 6-phosphate => H+ + ADP + D-Tagatose 1,6-biphosphate | cytosol | 2.7.1.11 | NZ_CP072024_1_1661 or NZ_CP072024_1_277 | -
rxn02936_c0: 3-Phospho-D-erythronate hydro-lyase | 3-Phospho-D-erythronate <=> H2O + Phosphoenol-4-deoxy-3-tetrulosonate | cytosol | 4.2.1.11 | NZ_CP072024_1_532 or NZ_CP072024_1_897 | -

Genes: NZ_CP072024_1_1363, NZ_CP072024_1_532, NZ_CP072024_1_897, NZ_CP072024_1_1661, NZ_CP072024_1_277, NZ_CP072024_1_1227, NZ_CP072024_1_1591, NZ_CP072024_1_1036, NZ_CP072024_1_1592, NZ_CP072024_1_974, NZ_CP072024_1_1483